Oxford Tomato Core Model (taritkonuntakiet/dphil-fba-models): Reactions with no subsystem (part 1 of 2)
Organism: an organism or community that the file does not name
373 reactions and 6 genes.

1. H2O_xc
   H2O [peroxisome] <-> H2O [cytoplasm]

2. L-ASCORBATE-PEROXIDASE-RXN:L-ascorbate peroxidase (L_ASCORBATE_PEROXIDASE_RXN_m), EC 1.11.1.11
   HYDROGEN-PEROXIDE + L-Ascorbate -> 2 H2O + L-DEHYDRO-ASCORBATE  (mitochondrion)

3. Starch_biomass
   STARCH [plastid] -> Starch [biomass]

4. AraCoreBiomass (AraCore_Biomass_tx)
   0.237379 pPHE + 0.317162 sGLU + 0.206566 pGLY + 0.364526 pSER + 0.348854 sGLN + 0.248709 pARG + 0.455158 sALA + 0.45611 pALA + 0.88 Ca + 0.58 Mg + 0.256442 pLYS + 1.8 K + 0.771152 FattyAcid + 0.263721 sCIT + 0.165404 pTYR + 0.244231 pASP + 0.244231 pASN + 0.0963597 sGABA + 0.066457 sSUC + 0.0936481 sASP + 0.140571 sSUCROSE + 0.359404 pLEU + 0.429659 sMAL + 0.0787758 pHIS + 0.164931 pILE + 5.24035 Cellulose + 1.13494 Xylan + 0.206566 pTHR + 0.29439 pGLN + 0.737378 Starch + 0.108684 pMET + 0.352527 Glycerol + 0.00569181 sFUM + 0.312042 pVAL + 0.29439 pGLU ->  (biomass)

5. H_pc
   H+ [plastid] <-> H+ [cytoplasm]

6. H_mc
   H+ [cytoplasm] -> H+ [mitochondrion]

7. 2-METHYL-3-HYDROXY-BUTYRYL-COA_mc (2_METHYL_3_HYDROXY_BUTYRYL_COA_mc)
   2-METHYL-3-HYDROXY-BUTYRYL-COA (2_METHYL_3_HYDROXY_BUTYRYL_COA_m) <-> 2-METHYL-3-HYDROXY-BUTYRYL-COA (2_METHYL_3_HYDROXY_BUTYRYL_COA_c)  (mitochondrion)

8. 2-METHYL-3-HYDROXY-BUTYRYL-COA_xc (2_METHYL_3_HYDROXY_BUTYRYL_COA_xc)
   2-METHYL-3-HYDROXY-BUTYRYL-COA (2_METHYL_3_HYDROXY_BUTYRYL_COA_x) <-> 2-METHYL-3-HYDROXY-BUTYRYL-COA (2_METHYL_3_HYDROXY_BUTYRYL_COA_c)  (mitochondrion)

9. 5_METHYL_THF_pc
   5-METHYL-THF [plastid] <-> 5-METHYL-THF [cytoplasm]

10. WATER_vc
   H2O [vacuole] <-> H2O [cytoplasm]

11. RXN-9652:3-oxoacyl-[acyl-carrier protein] synthase (RXN_9652_p), EC 2.3.1.41
   Decanoyl_ACPs + MALONYL-COA + H+ -> CO-A + 3 oxo dodecanoyl ACPs + CARBON-DIOXIDE  (plastid)

12. CO2_pc
   CARBON-DIOXIDE [plastid] <-> CARBON-DIOXIDE [cytoplasm]

13. CO2_xc
   CARBON-DIOXIDE [peroxisome] <-> CARBON-DIOXIDE [cytoplasm]

14. CO2_ec
   CARBON-DIOXIDE [extracellular] <-> CARBON-DIOXIDE [cytoplasm]

15. CO2_mc
   CARBON-DIOXIDE [mitochondrion] <-> CARBON-DIOXIDE [cytoplasm]

16. plastidic HS diffusion (HS_pc)
   0.15 H+ [cytoplasm] + H2S [plastid] <-> 0.85 H2S [cytoplasm] + 0.15 bHS [cytoplasm]

17. Nitrate_ec
   2 H+ [extracellular] + Nitrate [extracellular] -> 2 H+ [cytoplasm] + Nitrate [cytoplasm]

18. NITRATE_PROTON_rev_vc
   2 Nitrate [cytoplasm] + H+ [vacuole] -> H+ [cytoplasm] + 2 Nitrate [vacuole]

19. NITRATE_vc
   Nitrate [vacuole] -> Nitrate [cytoplasm]

20. RXN0-2301:NIL (RXN0_2301_m), EC 1.3.99.10
   UBIQUINONE [mitochondrion innermembrane interacting with cristal space] + ISOVALERYL-COA [mitochondrion] -> 3-METHYL-CROTONYL-COA [mitochondrion] + UBIQUINOL [mitochondrion innermembrane interacting with cristal space]

21. GLT_xc
   L-Glutamate [peroxisome] <-> L-Glutamate [cytoplasm]

22. sGLU_biomass
   L-Glutamate [cytoplasm] -> sGLU [biomass]

23. PRO_GLU_mc
   L-Glutamate [cytoplasm] + L-Proline [mitochondrion] <-> L-Proline [cytoplasm] + L-Glutamate [mitochondrion]

24. L_ASPARTATE_GLU_mc
   L-Glutamate [cytoplasm] + L-ASPARTATE [mitochondrion] <-> L-ASPARTATE [cytoplasm] + L-Glutamate [mitochondrion]

25. CYSTEINE-AMINOTRANSFERASE-RXN (CYSTEINE_AMINOTRANSFERASE_RXN_m), EC 2.6.1.3
   0.08 CYS + 2-KETOGLUTARATE + 0.92 L-Cysteine + 0.08 H+ <-> 3-MERCAPTO-PYRUVATE + L-Glutamate  (mitochondrion)

26. MercaptoPyruvateSulfurtransferase_m
   0.02 H+ + GSH + 3-MERCAPTO-PYRUVATE -> Pyruvate + 0.92 CPD-11281 + 0.05 CPD-11281 + 0.03 CPD-11281  (mitochondrion)

27. RXN-13161 (RXN_13161_m), EC 1.13.11.18
   0.05 CPD-11281 + 0.03 CPD-11281 + H2O + OXYGEN-MOLECULE + 0.92 CPD-11281 -> GSH + 1.85 H+ + 0.83 Sulfite + 0.17 aSO3  (mitochondrion)

28. PYRUVATE_PROTON_mc
   H+ [mitochondrion] + Pyruvate [mitochondrion] <-> H+ [cytoplasm] + Pyruvate [cytoplasm]

29. PYRUVATE_pc
   Pyruvate [plastid] <-> Pyruvate [cytoplasm]

30. GLN_GLU_mc
   L-Glutamate [cytoplasm] + L-Glutamine [mitochondrion] <-> L-Glutamate [mitochondrion] + L-Glutamine [cytoplasm]

31. Phloem output (Phloem_output_tx)
   0.0240792 L-Glutamine [cytoplasm] + 0.00150495 L-Asparagine [cytoplasm] + 0.00174257 L-Isoleucine [cytoplasm] + 0.00388119 L-ALPHA-ALANINE [cytoplasm] + 0.0124356 L-Glutamate [cytoplasm] + 0.00277228 L-Valine [cytoplasm] + 0.000712871 Glycine [cytoplasm] + 0.00689109 L-Threonine [cytoplasm] + 0.00229703 4-AMINO-BUTYRATE [cytoplasm] + 0.00221782 L-Lysine [cytoplasm] + 0.0039604 L-Serine [cytoplasm] + 0.00205941 L-Leucine [cytoplasm] + 0.732673 sSUCROSE [biomass] + 0.0060198 L-ASPARTATE [cytoplasm] + 0.0693069 beta-D-Glucose [cytoplasm] + 0.0792079 FRU [cytoplasm] + 0.00570297 L-Phenylalanine [cytoplasm] + 0.00041867 L-Arginine [cytoplasm] + 0.00041867 L-Histidine [cytoplasm] + 0.00041867 L-Cysteine [cytoplasm] + 0.00041867 L-Proline [cytoplasm] + 0.00041867 L-Methionine [cytoplasm] + 0.00041867 L-Tyrosine [cytoplasm] + 0.00041867 L-Tryptophan [cytoplasm] + 0.960396 H+ [extracellular] -> 0.960396 H+ [cytoplasm]

32. GLN_GLU_pc
   L-Glutamine [plastid] + L-Glutamate [cytoplasm] <-> L-Glutamate [plastid] + L-Glutamine [cytoplasm]

33. sGLN_biomass
   L-Glutamine [cytoplasm] -> sGLN [biomass]

34. GLN_PROTON_vc
   H+ [vacuole] + L-Glutamine [cytoplasm] -> H+ [cytoplasm] + L-Glutamine [vacuole]

35. GLN_PROTON_rev_vc
   L-Glutamine [vacuole] + H+ [vacuole] -> L-Glutamine [cytoplasm] + H+ [cytoplasm]

36. GLT_MAL_pc
   L-Malate [cytoplasm] + L-Glutamate [plastid] <-> L-Malate [plastid] + L-Glutamate [cytoplasm]

37. GLT_PROTON_vc
   L-Glutamate [cytoplasm] + H+ [vacuole] -> L-Glutamate [vacuole] + H+ [cytoplasm]

38. GLT_PROTON_rev_vc
   L-Glutamate [vacuole] + H+ [vacuole] -> H+ [cytoplasm] + L-Glutamate [cytoplasm]

39. OAA_MAL_pc
   L-Malate [cytoplasm] + OXALACETIC_ACID [plastid] <-> L-Malate [plastid] + OXALACETIC_ACID [cytoplasm]

40. 2KG_MAL_pc
   2-KETOGLUTARATE [plastid] + L-Malate [cytoplasm] <-> L-Malate [plastid] + 2-KETOGLUTARATE [cytoplasm]

41. 2KG_OAA_mc
   OXALACETIC_ACID [cytoplasm] + 2-KETOGLUTARATE [mitochondrion] <-> 2-KETOGLUTARATE [cytoplasm] + OXALACETIC_ACID [mitochondrion]

42. 1.5.1.8-RXN (1.5.1.8_RXN_c)
   H+ + 2-KETOGLUTARATE + L-Lysine + NADPH -> H2O + NADP + Saccharopine  (cytoplasm)

43. 1.5.1.9-RXN (1.5.1.9_RXN_c)
   Saccharopine + H2O + NAD -> H+ + Allysine + L-Glutamate + NADH  (cytoplasm)

44. 2KG_SUC_mc
   2-KETOGLUTARATE [mitochondrion] + Succinate [cytoplasm] <-> Succinate [mitochondrion] + 2-KETOGLUTARATE [cytoplasm]

45. 2KG_ISOCITRATE_mc
   THREO-DS-ISO-CITRATE [cytoplasm] + 2-KETOGLUTARATE [mitochondrion] + H+ [cytoplasm] <-> 2-KETOGLUTARATE [cytoplasm] + THREO-DS-ISO-CITRATE [mitochondrion] + H+ [mitochondrion]

46. 2KG_CIT_mc
   H+ [cytoplasm] + 2-KETOGLUTARATE [mitochondrion] + Citrate [cytoplasm] <-> H+ [mitochondrion] + 2-KETOGLUTARATE [cytoplasm] + Citrate [mitochondrion]

47. 2KG_MAL_mc
   2-KETOGLUTARATE [mitochondrion] + L-Malate [cytoplasm] <-> L-Malate [mitochondrion] + 2-KETOGLUTARATE [cytoplasm]

48. 2KG_ACONITATE_mc
   H+ [cytoplasm] + CIS-ACONITATE [cytoplasm] + 2-KETOGLUTARATE [mitochondrion] <-> 2-KETOGLUTARATE [cytoplasm] + CIS-ACONITATE [mitochondrion] + H+ [mitochondrion]

49. 2_KETOGLUTARATE_xc
   2-KETOGLUTARATE [peroxisome] <-> 2-KETOGLUTARATE [cytoplasm]

50. OAA_ACONITATE_mc
   OXALACETIC_ACID [mitochondrion] + H+ [cytoplasm] + CIS-ACONITATE [cytoplasm] <-> OXALACETIC_ACID [cytoplasm] + CIS-ACONITATE [mitochondrion] + H+ [mitochondrion]

51. CIT_ACONITATE_mc
   Citrate [mitochondrion] + CIS-ACONITATE [cytoplasm] <-> CIS-ACONITATE [mitochondrion] + Citrate [cytoplasm]

52. MAL_ACONITATE_mc
   H+ [cytoplasm] + L-Malate [mitochondrion] + CIS-ACONITATE [cytoplasm] <-> CIS-ACONITATE [mitochondrion] + L-Malate [cytoplasm] + H+ [mitochondrion]

53. SUC_ACONITATE_mc
   CIS-ACONITATE [cytoplasm] + H+ [cytoplasm] + Succinate [mitochondrion] <-> Succinate [cytoplasm] + CIS-ACONITATE [mitochondrion] + H+ [mitochondrion]

54. ISOCITRATE_ACONITATE_mc
   CIS-ACONITATE [cytoplasm] + THREO-DS-ISO-CITRATE [mitochondrion] <-> CIS-ACONITATE [mitochondrion] + THREO-DS-ISO-CITRATE [cytoplasm]

55. OAA_ISOCITRATE_mc
   OXALACETIC_ACID [mitochondrion] + H+ [cytoplasm] + THREO-DS-ISO-CITRATE [cytoplasm] <-> OXALACETIC_ACID [cytoplasm] + H+ [mitochondrion] + THREO-DS-ISO-CITRATE [mitochondrion]

56. OAA_Pi_mc
   0.3 aPi [cytoplasm] + 0.7 Pi [cytoplasm] + OXALACETIC_ACID [mitochondrion] <-> OXALACETIC_ACID [cytoplasm] + Pi [mitochondrion] + 0.3 H+ [cytoplasm]

57. OAA_CIT_mc
   H+ [cytoplasm] + Citrate [cytoplasm] + OXALACETIC_ACID [mitochondrion] <-> Citrate [mitochondrion] + H+ [mitochondrion] + OXALACETIC_ACID [cytoplasm]

58. CIT_ISOCITRATE_mc
   Citrate [mitochondrion] + THREO-DS-ISO-CITRATE [cytoplasm] <-> THREO-DS-ISO-CITRATE [mitochondrion] + Citrate [cytoplasm]

59. sCIT_biomass
   Citrate [cytoplasm] -> sCIT [biomass]

60. CIT_PROTON_vc
   0.5 H+ [vacuole] + Citrate [cytoplasm] -> 0.5 Citrate [vacuole] + 0.5 aCIT [vacuole]

61. MAL CIT reverse vc (MAL_CIT_rev_vc)
   0.3 H+ [vacuole] + L-Malate [cytoplasm] + 0.5 Citrate [vacuole] + 0.5 aCIT [vacuole] -> Citrate [cytoplasm] + 0.5 H+ [cytoplasm] + 0.7 L-Malate [vacuole] + 0.3 aMAL [vacuole]

62. CIT_xc
   Citrate [peroxisome] <-> Citrate [cytoplasm]

63. MAL_CIT_vc
   Citrate [cytoplasm] + 0.5 H+ [vacuole] + 0.7 L-Malate [vacuole] + 0.3 aMAL [vacuole] -> 0.3 H+ [cytoplasm] + L-Malate [cytoplasm] + 0.5 Citrate [vacuole] + 0.5 aCIT [vacuole]

64. CIT_PROTON_rev_vc
   0.5 Citrate [vacuole] + 0.5 aCIT [vacuole] + 2.5 H+ [vacuole] -> 3 H+ [cytoplasm] + Citrate [cytoplasm]

65. SUC_CIT_mc
   H+ [cytoplasm] + Citrate [cytoplasm] + Succinate [mitochondrion] <-> H+ [mitochondrion] + Succinate [cytoplasm] + Citrate [mitochondrion]

66. MAL_CIT_mc
   L-Malate [mitochondrion] + H+ [cytoplasm] + Citrate [cytoplasm] <-> H+ [mitochondrion] + L-Malate [cytoplasm] + Citrate [mitochondrion]

67. MAL_Pi_mc
   L-Malate [mitochondrion] + 0.7 Pi [cytoplasm] + 0.3 aPi [cytoplasm] <-> 0.3 H+ [cytoplasm] + L-Malate [cytoplasm] + Pi [mitochondrion]

68. MAL_ISOCITRATE_mc
   L-Malate [mitochondrion] + THREO-DS-ISO-CITRATE [cytoplasm] + H+ [cytoplasm] <-> THREO-DS-ISO-CITRATE [mitochondrion] + H+ [mitochondrion] + L-Malate [cytoplasm]

69. sMAL_biomass
   L-Malate [cytoplasm] -> sMAL [biomass]

70. MAL_SUC_mc
   L-Malate [mitochondrion] + Succinate [cytoplasm] <-> Succinate [mitochondrion] + L-Malate [cytoplasm]

71. OAA_MAL_mc
   L-Malate [cytoplasm] + OXALACETIC_ACID [mitochondrion] <-> L-Malate [mitochondrion] + OXALACETIC_ACID [cytoplasm]

72. MAL_SO4_mc
   L-Malate [mitochondrion] + Sulfate [cytoplasm] <-> L-Malate [cytoplasm] + Sulfate [mitochondrion]

73. MAL_xc
   L-Malate [peroxisome] <-> L-Malate [cytoplasm]

74. MAL_PROTON_vc
   L-Malate [cytoplasm] + 0.3 H+ [vacuole] -> 0.7 L-Malate [vacuole] + 0.3 aMAL [vacuole]

75. MAL_PROTON_rev_vc
   0.7 L-Malate [vacuole] + 1.7 H+ [vacuole] + 0.3 aMAL [vacuole] -> 2 H+ [cytoplasm] + L-Malate [cytoplasm]

76. SUC_SO4_mc
   Succinate [mitochondrion] + Sulfate [cytoplasm] <-> Sulfate [mitochondrion] + Succinate [cytoplasm]

77. OAA_SUC_mc
   Succinate [cytoplasm] + OXALACETIC_ACID [mitochondrion] <-> OXALACETIC_ACID [cytoplasm] + Succinate [mitochondrion]

78. OAA_SO4_mc
   Sulfate [cytoplasm] + OXALACETIC_ACID [mitochondrion] <-> Sulfate [mitochondrion] + OXALACETIC_ACID [cytoplasm]

79. OAA_xc
   OXALACETIC_ACID [peroxisome] <-> OXALACETIC_ACID [cytoplasm]

80. SUC_ISOCITRATE_mc
   THREO-DS-ISO-CITRATE [cytoplasm] + Succinate [mitochondrion] + H+ [cytoplasm] <-> H+ [mitochondrion] + THREO-DS-ISO-CITRATE [mitochondrion] + Succinate [cytoplasm]

81. SUC_xc
   Succinate [peroxisome] <-> Succinate [cytoplasm]

82. SUC_Pi_mc
   0.7 Pi [cytoplasm] + 0.3 aPi [cytoplasm] + Succinate [mitochondrion] <-> Succinate [cytoplasm] + Pi [mitochondrion] + 0.3 H+ [cytoplasm]

83. SUC_FUM_mc
   Fumarate [cytoplasm] + Succinate [mitochondrion] <-> Succinate [cytoplasm] + Fumarate [mitochondrion]

84. sSUC_biomass
   Succinate [cytoplasm] -> sSUC [biomass]

85. THREO_DS_ISO_CITRATE_xc
   THREO-DS-ISO-CITRATE [peroxisome] <-> THREO-DS-ISO-CITRATE [cytoplasm]

86. L_ASPARTATE_xc
   L-ASPARTATE [peroxisome] <-> L-ASPARTATE [cytoplasm]

87. sASP_biomass
   L-ASPARTATE [cytoplasm] -> sASP [biomass]

88. L_ASPARTATE_pc
   L-ASPARTATE [plastid] <-> L-ASPARTATE [cytoplasm]

89. L_ASPARTATE_PROTON_vc
   H+ [vacuole] + L-ASPARTATE [cytoplasm] -> L-ASPARTATE [vacuole] + H+ [cytoplasm]

90. L_ASPARTATE_PROTON_rev_vc
   L-ASPARTATE [vacuole] + H+ [vacuole] -> H+ [cytoplasm] + L-ASPARTATE [cytoplasm]

91. PRO_PROTON_vc
   L-Proline [cytoplasm] + H+ [vacuole] -> L-Proline [vacuole] + H+ [cytoplasm]

92. PRO_PROTON_rev_vc
   H+ [vacuole] + L-Proline [vacuole] -> L-Proline [cytoplasm] + H+ [cytoplasm]

93. PRO_mc
   L-Proline [mitochondrion] <-> L-Proline [cytoplasm]

94. 2K-ADIPATE_mc (2K_ADIPATE_mc)
   2K-ADIPATE [mitochondrion] <-> 2K-ADIPATE [cytoplasm]

95. MALTODEXGLUCOSID-RXN:NIL (MALTODEXGLUCOSID_RXN_p), EC 3.2.1.20
   STARCH + H2O -> beta-D-Glucose  (plastid)

96. GLC_pc
   beta-D-Glucose [plastid] <-> beta-D-Glucose [cytoplasm]

97. MALTODEG-RXN:NIL (MALTODEG_RXN_c)
   MALTOSE <-> Heteroglycans + beta-D-Glucose  (cytoplasm)

98. GLC_PROTON_rev_vc
   H+ [vacuole] + beta-D-Glucose [cytoplasm] -> H+ [cytoplasm] + beta-D-Glucose [vacuole]

99. GLC_vc
   beta-D-Glucose [vacuole] -> beta-D-Glucose [cytoplasm]

100. RXN0-5184:Phosphorylase (RXN0_5184_c), EC 2.4.1.1
   0.7 Pi + 0.3 aPi + Heteroglycans <-> GLC-1-P + 0.3 H+  (cytoplasm)

101. GLUTARYL-COA-DEHYDROG-RXN (GLUTARYL_COA_DEHYDROG_RXN_m)
   UBIQUINONE [mitochondrion innermembrane interacting with cristal space] + GLUTARYL-COA [mitochondrion] -> GLUTACONYL-COA [mitochondrion] + UBIQUINOL [mitochondrion innermembrane interacting with cristal space]

102. GLUTACONYL_COA_mc
   CO-A [cytoplasm] + GLUTACONYL-COA [mitochondrion] <-> GLUTACONYL-COA [cytoplasm] + CO-A [mitochondrion]

103. 1.2.1.25-RXN (1.2.1.25_RXN_m)
   NAD + CO-A + 2-KETO-ISOVALERATE -> NADH + ISOBUTYRYL-COA + CARBON-DIOXIDE  (mitochondrion)

104. ISOBUTYRYL-COA_mc (ISOBUTYRYL_COA_mc)
   ISOBUTYRYL-COA [mitochondrion] <-> ISOBUTYRYL-COA [cytoplasm]

105. ISOBUTYRYL-COA_xc (ISOBUTYRYL_COA_xc)
   ISOBUTYRYL-COA [peroxisome] <-> ISOBUTYRYL-COA [cytoplasm]

106. RXN-11213 (RXN_11213_m), EC 1.2.1.27
   CO-A + H2O + NAD + CH3-MALONATE-S-ALD -> NADH + PROPIONYL-COA + H2CO3 + H+  (mitochondrion)

107. PROPIONYL-COA_mc (PROPIONYL_COA_mc)
   PROPIONYL-COA [mitochondrion] <-> PROPIONYL-COA [cytoplasm]

108. PROPIONYL-COA_xc (PROPIONYL_COA_xc)
   PROPIONYL-COA [peroxisome] <-> PROPIONYL-COA [cytoplasm]

109. RXN-9958 (RXN_9958_NAD_m), EC 1.2.1.18
   CO-A + MALONATE-S-ALD + NAD -> CARBON-DIOXIDE + ACETYL-COA + NADH  (mitochondrion)

110. GLUTACONYL_COA_xc
   CO-A [cytoplasm] + GLUTACONYL-COA [peroxisome] <-> CO-A [peroxisome] + GLUTACONYL-COA [cytoplasm]

111. Beta-Oxidation (Beta_Oxidation_x)
   7 OXYGEN-MOLECULE + 7 NAD + 0.35 aATP + 0.65 ATP + Palmitate + 7 H2O + 8 CO-A -> AMP + 0.35 aPPI + 0.65 PPi + 7 HYDROGEN-PEROXIDE + 7 H+ + 7 NADH + 8 ACETYL-COA  (peroxisome)

112. INORGPYROPHOSPHAT-RXN:Inorganic pyrophosphatase (INORGPYROPHOSPHAT_RXN_x), EC 3.6.1.1
   0.35 aPPI + H2O + 0.65 PPi -> 1.4 Pi + 0.75 H+ + 0.6 aPi  (peroxisome)

113. Pi_xc
   0.7 Pi [peroxisome] + 0.3 aPi [peroxisome] + 0.3 H+ [cytoplasm] <-> 0.7 Pi [cytoplasm] + 0.3 H+ [peroxisome] + 0.3 aPi [cytoplasm]

114. DHAP_Pi_pc
   0.3 aPi [cytoplasm] + DIHYDROXY-ACETONE-PHOSPHATE [plastid] + 0.7 Pi [cytoplasm] <-> 0.3 H+ [cytoplasm] + DIHYDROXY-ACETONE-PHOSPHATE [cytoplasm] + Pi [plastid]

115. DHAP_3PGA_pc
   3-Phosphoglycerate [cytoplasm] + DIHYDROXY-ACETONE-PHOSPHATE [plastid] <-> 3-Phosphoglycerate [plastid] + DIHYDROXY-ACETONE-PHOSPHATE [cytoplasm]

116. GAP_3PGA_pc
   Glyceraldehyde3-phosphate [plastid] + 3-Phosphoglycerate [cytoplasm] <-> Glyceraldehyde3-phosphate [cytoplasm] + 3-Phosphoglycerate [plastid]

117. 3PGA_Pi_pc
   0.7 Pi [cytoplasm] + 3-Phosphoglycerate [plastid] + 0.3 aPi [cytoplasm] <-> Pi [plastid] + 0.3 H+ [cytoplasm] + 3-Phosphoglycerate [cytoplasm]

118. GAP_Pi_pc
   Glyceraldehyde3-phosphate [plastid] + 0.3 aPi [cytoplasm] + 0.7 Pi [cytoplasm] <-> Glyceraldehyde3-phosphate [cytoplasm] + 0.3 H+ [cytoplasm] + Pi [plastid]

119. MANNPGUANYLTRANGDP_RXN_c
   GDP-MANNOSE + 0.3 aPi + 0.7 Pi -> 0.5 aGDP + 0.5 GDP + 0.8 H+ + MANNOSE-1P  (cytoplasm)

120. ATP_ADP_Pi_pc
   0.1 H+ [plastid] + 0.1 aATP [plastid] + 0.3 aPi [cytoplasm] + 0.5 ADP [cytoplasm] + 0.7 Pi [cytoplasm] + 0.9 ATP [plastid] + 0.5 aADP [cytoplasm] <-> Pi [plastid] + 0.2 aADP [plastid] + 0.65 ATP [cytoplasm] + 0.35 aATP [cytoplasm] + 0.45 H+ [cytoplasm] + 0.8 ADP [plastid]

121. ADP_pc
   0.8 ADP [plastid] + 0.2 aADP [plastid] + 0.5 H+ [cytoplasm] <-> 0.5 aADP [cytoplasm] + 0.2 H+ [plastid] + 0.5 ADP [cytoplasm]

122. ATP_ADP_mc
   0.1 H+ [mitochondrion] + 0.1 aATP [mitochondrion] + 0.9 ATP [mitochondrion] + 0.5 aADP [cytoplasm] + 0.5 ADP [cytoplasm] <-> 0.8 ADP [mitochondrion] + 0.65 ATP [cytoplasm] + 0.35 aATP [cytoplasm] + 0.2 aADP [mitochondrion] + 0.15 H+ [cytoplasm]

123. Mitochondrial_ATP_Synthase_m
   2.4 ADP [mitochondrion] + 0.6 aADP [mitochondrion] + 10 H+ [mitochondrial intermembrane space] + 3 Pi [mitochondrion] -> 3 H2O [mitochondrion] + 0.3 aATP [mitochondrion] + 2.7 ATP [mitochondrion] + 7.3 H+ [mitochondrion]

124. RXN-11832 (RXN_11832_m), EC 2.7.4.25
   0.9 ATP + CMP + 0.31 H+ + 0.1 aATP -> 0.21 CDP + 0.8 ADP + 0.2 aADP + 0.79 CDP  (mitochondrion)

125. ATP_AMP_mc
   0.35 H+ [cytoplasm] + AMP [cytoplasm] + 0.9 ATP [mitochondrion] + 0.1 aATP [mitochondrion] <-> 0.35 aATP [cytoplasm] + AMP [mitochondrion] + 0.1 H+ [mitochondrion] + 0.65 ATP [cytoplasm]

126. ATP_pc
   0.9 ATP [plastid] + 0.1 aATP [plastid] + 0.35 H+ [cytoplasm] <-> 0.1 H+ [plastid] + 0.65 ATP [cytoplasm] + 0.35 aATP [cytoplasm]

127. PROTONATP_rev_vc
   H2O [cytoplasm] + 0.65 ATP [cytoplasm] + 1.45 H+ [cytoplasm] + 0.35 aATP [cytoplasm] -> 0.3 aPi [cytoplasm] + 0.5 aADP [cytoplasm] + 2 H+ [vacuole] + 0.7 Pi [cytoplasm] + 0.5 ADP [cytoplasm]

128. Pi_PROTON_mc
   Pi [mitochondrion] + H+ [mitochondrion] <-> 0.3 aPi [cytoplasm] + 0.7 H+ [cytoplasm] + 0.7 Pi [cytoplasm]

129. X5P_Pi_pc
   0.7 Pi [cytoplasm] + XYLULOSE-5-PHOSPHATE [plastid] + 0.3 aPi [cytoplasm] <-> Pi [plastid] + XYLULOSE-5-PHOSPHATE [cytoplasm] + 0.3 H+ [cytoplasm]

130. PEP_Pi_pc
   0.7 Pi [cytoplasm] + 0.3 aPi [cytoplasm] + PHOSPHO-ENOL-PYRUVATE [plastid] <-> 0.3 H+ [cytoplasm] + PHOSPHO-ENOL-PYRUVATE [cytoplasm] + Pi [plastid]

131. G6P_Pi_pc
   GLC-6-P [plastid] + 0.7 Pi [cytoplasm] + 0.3 aPi [cytoplasm] <-> 0.3 H+ [cytoplasm] + GLC-6-P [cytoplasm] + Pi [plastid]

132. RXN-12486 (RXN_12486_c), EC 2.7.7.78
   GDP-D-GLUCOSE + 0.7 Pi + 0.3 aPi -> 0.5 GDP + GLC-1-P + 0.8 H+ + 0.5 aGDP  (cytoplasm)

133. FattyAcid_biomass
   H2O [cytoplasm] + 0.35 aATP [cytoplasm] + Palmitate [cytoplasm] + 0.65 ATP [cytoplasm] -> AMP [cytoplasm] + 0.35 aPPI [cytoplasm] + FattyAcid [biomass] + 0.65 PPi [cytoplasm]

134. INORGPYROPHOSPHAT-RXN:Inorganic pyrophosphatase (INORGPYROPHOSPHAT_RXN_c), EC 3.6.1.1
   H2O + 0.35 aPPI + 0.65 PPi -> 0.75 H+ + 0.6 aPi + 1.4 Pi  (cytoplasm)

135. PROTON_PPi_rev_vc
   H2O [cytoplasm] + 0.25 H+ [cytoplasm] + 0.35 aPPI [cytoplasm] + 0.65 PPi [cytoplasm] -> 1.4 Pi [cytoplasm] + 0.6 aPi [cytoplasm] + H+ [vacuole]

136. HEXOKINASE-RXN MANNOSE c (HEXOKINASE_RXN_MANNOSE_c), EC 2.7.1.1
   0.65 ATP [cytoplasm] + MANNOSE [cytoplasm] + 0.35 aATP [cytoplasm] -> 0.8 ADP [plastid] + 0.2 aADP [plastid] + MANNOSE-6P [cytoplasm] + 1.15 H+ [plastid]
   Genes: SOLYC02G091830.2 or SOLYC11G065220.1 or SOLYC03G121070.2 or SOLYC06G066440.2 or SOLYC04G081400.2 or SOLYC12G008510.1

137. MANNOSE-6-PHOSPHATE-6-REDUCTASE-RXN_c (MANNOSE_6_PHOSPHATE_6_REDUCTASE_RXN_c)
   3 H+ + MANNOSE-6P + NADPH -> MANNITOL_1P + NADP  (cytoplasm)

138. MANNITOL-1-PHOSPHATASE-RXN_c (MANNITOL_1_PHOSPHATASE_RXN_c)
   MANNITOL_1P + H2O -> D-Mannitol + 0.3 aPi + 1.7 H+ + 0.7 Pi  (cytoplasm)

139. 1.1.1.255-RXN_c (1.1.1.255_RXN_c)
   D-Mannitol + NAD -> H+ + NADH + MANNOSE  (cytoplasm)

140. Plastidial_ATP_Synthase_p
   2.4 ADP [plastid] + 3 Pi [plastid] + 14 H+ [thylakoid] + 0.6 aADP [plastid] -> 11.3 H+ [plastid] + 0.3 aATP [plastid] + 3 H2O [plastid] + 2.7 ATP [plastid]

141. RXN-11832 (RXN_11832_p)
   0.1 aATP [plastid] + 0.9 ATP [plastid] + CMP [plastid] + 0.31 H+ [cytoplasm] -> 0.21 CDP [plastid] + 0.2 aADP [plastid] + 0.79 CDP [plastid] + 0.8 ADP [plastid]

142. CDPREDUCT-RXN:NIL (CDPREDUCT_RXN_p), EC 1.17.4.1
   0.21 CDP + 0.79 CDP + Reduced thioredoxin -> 0.21 dCDP + H2O + Oxidized thioredoxin + 0.79 dCDP  (plastid)

143. DCDPKIN-RXN:NIL (DCDPKIN_RXN_p), EC 2.7.4.6
   0.79 dCDP + 0.9 ATP + 0.1 H+ + 0.21 dCDP + 0.1 aATP -> 0.21 dCTP + 0.2 aADP + 0.8 ADP + 0.79 dCTP  (plastid)

144. HYPO HMBPP synthesis (HMBPP_synthesis_p)
   0.79 CTP + 0.9 ATP + Glyceraldehyde3-phosphate + Pyruvate + 0.21 CTP + 2 Reduced_ferredoxins + NADPH + 2.65 H+ + 0.1 aATP -> 2 Oxidized_ferredoxins + 0.79 HYDROXY-METHYL-BUTENYL-DIP + CARBON-DIOXIDE + 0.2 aADP + CMP + 0.21 HYDROXY-METHYL-BUTENYL-DIP + 0.55 PPi + 0.45 bPPI + H2O + 0.8 ADP + NADP  (plastid)

145. INORGPYROPHOSPHAT-RXN:Inorganic pyrophosphatase (INORGPYROPHOSPHAT_RXN_p), EC 3.6.1.1
   H2O + 0.45 bPPI + 0.55 PPi -> 0.55 H+ + 2 Pi  (plastid)

146. RXN-12002 (RXN_12002_p), EC 2.7.4.14
   0.1 aATP + UMP + 0.9 ATP + 0.29 H+ -> 0.8 ADP + 0.19 aUDP + 0.2 aADP + 0.81 UDP  (plastid)

147. UDPREDUCT-RXN:NIL (UDPREDUCT_RXN_p), EC 1.17.4.1
   0.81 UDP + 0.19 aUDP + Reduced thioredoxin -> 0.19 dUDP + 0.81 dUDP + H2O + Oxidized thioredoxin  (plastid)

148. DUDPKIN-RXN:NIL (DUDPKIN_RXN_p), EC 2.7.4.6
   0.81 dUDP + 0.19 dUDP + 0.1 H+ + 0.1 aATP + 0.9 ATP -> 0.2 aADP + 0.8 ADP + 0.19 dUTP + 0.81 dUTP  (plastid)

149. DUTP-PYROP-RXN:dUTP pyrophosphatase (DUTP_PYROP_RXN_p), EC 3.6.1.23
   H2O + 0.81 dUTP + 0.19 dUTP -> dUMP + PPi + 1.19 H+  (plastid)

150. dUMP_pc (DUMP_pc)
   dUMP [plastid] <-> dUMP [cytoplasm]

151. dUMP_mc (DUMP_mc)
   dUMP [mitochondrion] <-> dUMP [cytoplasm]

152. DTMPKI-RXN:Thymidylate kinase (DTMPKI_RXN_c), EC 2.7.4.9
   0.66 H+ + 0.35 aATP + dTMP + 0.65 ATP -> 0.5 ADP + 0.51 dTDP + 0.5 aADP + 0.49 dTDP  (cytoplasm)

153. DTDPKIN-RXN:NIL (DTDPKIN_RXN_c), EC 2.7.4.6
   0.35 aATP + 0.15 H+ + 0.65 ATP + 0.49 dTDP + 0.51 dTDP -> 0.49 dTTP + 0.51 dTTP + 0.5 aADP + 0.5 ADP  (cytoplasm)

154. Protein_Processing_c
   0.1989 ATP + 0.1071 aATP + 0.306 H2O -> 0.153 aADP + 0.0918 aPi + 0.1683 H+ + Protein processing cost + 0.2142 Pi + 0.153 ADP  (cytoplasm)

155. pTHR_biomass
   Protein polymerisation cost [cytoplasm] + Charged THR tRNAs [cytoplasm] + Protein processing cost [cytoplasm] + H2O [cytoplasm] + Protein tranlocation cost [cytoplasm] -> pTHR [biomass] + THR_tRNAs [cytoplasm] + 2 H+ [cytoplasm]

156. Biomass_tx
   0.167373 pHIS + 0.145426 pILE + 0.236522 pTHR + 0.177173 pARG + 0.144716 pASN + 1.8 K + 0.226147 pGLU + 0.198098 pPHE + 0.132549 pGLN + 0.207132 pTYR + 0.142032 pMET + 0.385554 pASP + 0.158572 pVAL + 0.341537 pLYS + 0.33684 pSER + 0.230941 pGLY + 0.232604 pALA + 0.00534007 pLEU + 0.88 Ca + 0.58 Mg ->  (biomass)

157. pGLU_biomass
   Protein tranlocation cost [cytoplasm] + Charged GLT tRNAs [cytoplasm] + H2O [cytoplasm] + Protein processing cost [cytoplasm] + Protein polymerisation cost [cytoplasm] -> 2 H+ [cytoplasm] + GLT_tRNAs [cytoplasm] + pGLU [biomass]

158. pILE_biomass
   Charged ILE tRNAs [cytoplasm] + Protein processing cost [cytoplasm] + H2O [cytoplasm] + Protein polymerisation cost [cytoplasm] + Protein tranlocation cost [cytoplasm] -> 2 H+ [cytoplasm] + ILE_tRNAs [cytoplasm] + pILE [biomass]

159. pASP_biomass
   Charged ASP tRNAs [cytoplasm] + Protein tranlocation cost [cytoplasm] + Protein polymerisation cost [cytoplasm] + Protein processing cost [cytoplasm] + H2O [cytoplasm] -> ASP_tRNAs [cytoplasm] + pASP [biomass] + 2 H+ [cytoplasm]

160. pMET_biomass
   H2O [cytoplasm] + Protein tranlocation cost [cytoplasm] + Charged MET tRNAs [cytoplasm] + Protein polymerisation cost [cytoplasm] + Protein processing cost [cytoplasm] -> 2 H+ [cytoplasm] + pMET [biomass] + MET_tRNAs [cytoplasm]

161. pLYS_biomass
   Charged LYS tRNAs [cytoplasm] + Protein tranlocation cost [cytoplasm] + H2O [cytoplasm] + Protein polymerisation cost [cytoplasm] + Protein processing cost [cytoplasm] -> pLYS [biomass] + 2 H+ [cytoplasm] + LYS_tRNAs [cytoplasm]

162. pARG_biomass
   H2O [cytoplasm] + Protein processing cost [cytoplasm] + Protein polymerisation cost [cytoplasm] + Charged ARG tRNAs [cytoplasm] + Protein tranlocation cost [cytoplasm] -> 2 H+ [cytoplasm] + pARG [biomass] + ARG_tRNAs [cytoplasm]

163. pGLY_biomass
   Protein tranlocation cost [cytoplasm] + Protein polymerisation cost [cytoplasm] + Protein processing cost [cytoplasm] + Charged GLY tRNAs [cytoplasm] + H2O [cytoplasm] -> 2 H+ [cytoplasm] + pGLY [biomass] + GLY_tRNAs [cytoplasm]

164. pSER_biomass
   Protein tranlocation cost [cytoplasm] + H2O [cytoplasm] + Charged SER tRNAs [cytoplasm] + Protein polymerisation cost [cytoplasm] + Protein processing cost [cytoplasm] -> SER_tRNAs [cytoplasm] + 2 H+ [cytoplasm] + pSER [biomass]

165. pLEU_biomass
   Protein processing cost [cytoplasm] + Charged LEU tRNAs [cytoplasm] + Protein tranlocation cost [cytoplasm] + H2O [cytoplasm] + Protein polymerisation cost [cytoplasm] -> LEU_tRNAs [cytoplasm] + 2 H+ [cytoplasm] + pLEU [biomass]

166. pTRP_biomass
   Protein tranlocation cost [cytoplasm] + Protein processing cost [cytoplasm] + Charged TRP tRNAs [cytoplasm] + H2O [cytoplasm] + Protein polymerisation cost [cytoplasm] -> pTRP [biomass] + 2 H+ [cytoplasm] + Charged TRP tRNAs [cytoplasm]